Fatty acid elongation in Mus musculus
Subsystem of Mus musculus (cnapy-org/metabolic-pathway-maps), a genome-scale metabolic model of Mus musculus. It holds 25 reactions and 5 genes.

- H+ + Lnlncacoa c + NADH + O2 => 2 H2O + NAD+ + Strdnccoa c in the cytosol. DESAT18 10, encoded by Fads2.
- 5 H+ + Malonyl-CoA + 4 NADPH + O2 + Strdnccoa c => CO2 + CoA + Eicostetcoa c + 3 H2O + 4 NADP+ in the cytosol. Fatty-acyl-CoA elongation (n-C20:4CoA), encoded by Elovl4.
- Eicostetcoa c + H+ + NADH + O2 => 2 H2O + NAD+ + Tmndnccoa c in the cytosol. DESAT20 2, encoded by Fads1.
- 5 H+ + Malonyl-CoA + 4 NADPH + O2 + Tmndnccoa c => Clpndcoa c + CO2 + CoA + 3 H2O + 4 NADP+ in the cytosol. Fatty-acyl-CoA elongation (n-C20:5CoA), encoded by Elovl4.
- H+ + Lnlccoa c + NADH + O2 => 2 H2O + Lnlncgcoa c + NAD+ in the cytosol. DESAT18 9, encoded by Fads2.
- 5 H+ + Lnlncgcoa c + Malonyl-CoA + 4 NADPH + O2 => CO2 + CoA + Dlnlcgcoa c + 3 H2O + 4 NADP+ in the cytosol. Fatty-acyl-CoA elongation (n-C18:3CoA), encoded by Elovl4.
- Dlnlcgcoa c + H+ + NADH + O2 => Arachdcoa c + 2 H2O + NAD+ in the cytosol. DESAT20 1, encoded by Fads1.
- Arachdcoa c + 5 H+ + Malonyl-CoA + 4 NADPH + O2 => Adrncoa c + CO2 + CoA + 3 H2O + 4 NADP+ in the cytosol. Fatty-acyl-CoA elongation (n-C20:4CoA), encoded by Elovl4.
- Adrncoa c + H+ + NADH + O2 => Dcsptn1coa c + 2 H2O + NAD+ in the peroxisome/glyoxysome. DESAT22 1p, no gene assigned.
- Clpndcoa c + H+ + NADH + O2 => C226coa c + 2 H2O + NAD+ in the peroxisome/glyoxysome. DESAT22 2p, no gene assigned.
- H+ + NADH + O2 + Tetpent3coa c => 2 H2O + NAD+ + Tethex3coa c in the cytosol. DESAT24 1, encoded by Fads2.
- Acetyl-CoA + 9 H+ + 3 Malonyl-CoA + 6 NADPH => 3 CO2 + 3 CoA + 3 H2O + 6 NADP+ + Octanoyl-CoA (n-C8:0CoA) in the cytosol. Fatty acyl CoA synthase  n C80CoA   lumped reaction (EC 2.3.1.86), encoded by Fasn.
- 3 H+ + Malonyl-CoA + 2 NADPH + Octanoyl-CoA (n-C8:0CoA) => CO2 + CoA + Decanoyl-CoA (n-C10:0CoA) + H2O + 2 NADP+ in the cytosol. Fatty acyl CoA synthase  n C100CoA (EC 2.3.1.86), encoded by Fasn.
- Decanoyl-CoA (n-C10:0CoA) + 3 H+ + Malonyl-CoA + 2 NADPH => CO2 + CoA + Dodecanoyl-CoA (n-C12:0CoA) + H2O + 2 NADP+ in the cytosol. Fatty acyl CoA synthase  n C120CoA (EC 2.3.1.86), encoded by Fasn.
- Dodecanoyl-CoA (n-C12:0CoA) + 3 H+ + Malonyl-CoA + 2 NADPH => CO2 + CoA + H2O + 2 NADP+ + Tetradecanoyl-CoA (n-C14:0CoA) in the cytosol. Fatty acyl CoA synthase  n C140CoA (EC 2.3.1.86), encoded by Fasn.
- 3 H+ + Malonyl-CoA + 2 NADPH + Tetradecanoyl-CoA (n-C14:0CoA) => CO2 + CoA + H2O + 2 NADP+ + Palmitoyl-CoA (n-C16:0CoA) in the cytosol. Fatty acyl CoA synthase  n C160CoA (EC 2.3.1.86), encoded by Fasn.
- H+ + NADH + O2 + Palmitoyl-CoA (n-C16:0CoA) => 2 H2O + Hexadecenoyl-CoA (n-C16:1CoA) + NAD+ in the cytosol. DESAT16 2, encoded by Scd1.
- 3 H+ + Malonyl-CoA + 2 NADPH + Palmitoyl-CoA (n-C16:0CoA) => CO2 + CoA + H2O + 2 NADP+ + Stearoyl-CoA (n-C18:0CoA) in the cytosol. Fatty acyl CoA synthase  n C180CoA (EC 2.3.1.86), encoded by Fasn.
- H+ + NADH + O2 + Stearoyl-CoA (n-C18:0CoA) => 2 H2O + NAD+ + Octadecenoyl-CoA (n-C18:1CoA) in the cytosol. DESAT18 3, encoded by Scd1.
- H+ + NADH + O2 + Octadecenoyl-CoA (n-C18:1CoA) => 2 H2O + Lneldccoa c + NAD+ in the cytosol. DESAT18 6, encoded by Fads2.
- H+ + NADH + O2 + Stearoyl-CoA (n-C18:0CoA) => 2 H2O + NAD+ + Vacccoa c in the cytosol. DESAT18 4, encoded by Scd1.
- H+ + NADH + O2 + Vacccoa c => 2 H2O + Lneldccoa c + NAD+ in the cytosol. DESAT18 7, encoded by Fads2.
- H+ + NADH + O2 + Stearoyl-CoA (n-C18:0CoA) => 2 H2O + NAD+ + Trans-Octadec-2-enoyl-CoA in the cytosol. DESAT18 5, encoded by Scd1.
- H+ + NADH + O2 + Trans-Octadec-2-enoyl-CoA => 2 H2O + Lneldccoa c + NAD+ in the cytosol. DESAT18 8, encoded by Fads2.
- Acetyl-CoA + 20 H+ + 7 Malonyl-CoA + 14 NADPH => 7 CO2 + 8 CoA + 6 H2O + Hexadecanoate (n-C16:0) + 14 NADP+ in the cytosol. B-ketoacyl synthetase (palmitate, n-C16:0) (EC 2.3.1.41, 2.3.1.85), encoded by Fasn.